Pyruvate metabolism in Streptococcus pneumoniae R6
Subsystem of AGORA2 Streptococcus pneumoniae R6, a genome-scale metabolic model of Streptococcus pneumoniae R6, version 2.01. It holds 14 reactions and 17 genes.

1. acetaldehyde dehydrogenase (acetylating) (ACALD), EC 1.2.1.10
   Acetaldehyde + Coenzyme A + Nicotinamide adenine dinucleotide ⇌ Acetyl-CoA + proton + Nicotinamide adenine dinucleotide - reduced  (cytosol)
   Genes: spr1837

2. Acetyl-CoA:carbon-dioxide ligase (ADP-forming) (ACCOACL), EC 6.4.1.2
   Acetyl-CoA + Carboxybiotin-carboxyl-carrier protein → Holocarboxylase (biotin covalent bound to Lys residue of apoC) + Malonyl-CoA  (cytosol)
   Genes: spr0387 and spr0386

3. phosphotransacetylase (PTAr), EC 2.3.1.8
   Acetyl-CoA + hydrogenphosphate ⇌ Acetyl phosphate + Coenzyme A  (cytosol)
   Genes: spr1007

4. acetate kinase (ACKr), EC 2.7.2.1
   Acetate + ATP ⇌ Acetyl phosphate + ADP  (cytosol)
   Genes: spr1854

5. alcohol dehydrogenase (glycerol) (ALCD19), EC 1.1.1.1
   D-Glyceraldehyde + proton + Nicotinamide adenine dinucleotide - reduced ⇌ Glycerol + Nicotinamide adenine dinucleotide  (cytosol)
   Genes: spr0262 or spr1670 or spr1837

6. Lactaldehyde Dehydrogenase (LCADi), EC 1.2.1.22
   Water + (S)-lactaldehyde + Nicotinamide adenine dinucleotide → 2 proton + L-lactate + Nicotinamide adenine dinucleotide - reduced  (cytosol)
   Genes: spr1963

7. L-Lactate dehydrogenase, irreversible (L_LACD)
   2 Ferricytochrome c + L-lactate → 2 Ferrocytochrome C + 2 proton + Pyruvate  (cytosol)
   Genes: spr1100

8. pyruvate formate lyase (PFL), EC 2.3.1.54
   Coenzyme A + Pyruvate → Acetyl-CoA + Formate  (cytosol)
   Genes: (spr0415 or spr0232) or (spr0226 or spr1791)

9. pyruvate oxidase (PYROX), EC 1.2.3.3
   proton + O2 + hydrogenphosphate + Pyruvate → Acetyl phosphate + Carbon dioxide + Hydrogen peroxide  (cytosol)
   Genes: spr0642

10. L-Lactate dehydrogenase (ubiquinone) (L_LACD2), EC 1.1.2.3
   L-lactate + Ubiquinone-8 → Pyruvate + Ubiquinol-8  (cytosol)
   Genes: spr1100

11. L-Lactate dehydrogenase (menaquinone) (L_LACD3), EC 1.1.2.3
   L-lactate + Menaquinone 8 → Menaquinol 8 + Pyruvate  (cytosol)
   Genes: spr1100

12. phosphoenolpyruvate carboxylase, reversible (PPCr), EC 4.1.1.31
   proton + Oxaloacetate + hydrogenphosphate ⇌ Carbon dioxide + Water + Phosphoenolpyruvate  (cytosol)
   Genes: spr0974

13. Hydroxyacylglutathione Hydrolase (GLYOX), EC 3.1.2.6
   Water + (R)-S-lactoylglutathionate(1-) → Reduced glutathione + proton + D-lactate  (cytosol)
   Genes: spr1490

14. Lactoylglutathione Lyase (LGTHL), EC 4.4.1.5
   Reduced glutathione + methylglyoxal → (R)-S-lactoylglutathionate(1-)  (cytosol)
   Genes: spr0864